SGB_010 (petemeng/metagenomics-best-practices): L-isoleucine biosynthesis II
Organism: an organism or community that the file does not name
19 reactions and 13 genes.

1. L-Leucine:2-oxoglutarate aminotransferase (rxn00806_c0), EC 2.6.1.42
   2-Oxoglutarate + L-Leucine <=> L-Glutamate + 4MOP  (cytosol)
   Genes: SGB_010__k141_30050_81
   KEGG R01090; MetaNetX MNXR96229

2. L-Valine:2-oxoglutarate aminotransferase (rxn00903_c0), EC 2.6.1.42
   2-Oxoglutarate + L-Valine <=> L-Glutamate + 3-Methyl-2-oxobutanoate  (cytosol)
   Genes: SGB_010__k141_30050_81
   KEGG R01214; MetaNetX MNXR96230

3. L-Isoleucine:2-oxoglutarate aminotransferase (rxn01575_c0), EC 2.6.1.42
   2-Oxoglutarate + L-Isoleucine <=> L-Glutamate + 3MOP  (cytosol)
   Genes: SGB_010__k141_30050_81
   KEGG R02199; MetaNetX MNXR96228

4. 2,3-Dihydroxy-3-methylbutanoate hydro-lyase (rxn00898_c0), EC 4.2.1.9
   2,3-Dihydroxy-isovalerate => H2O + 3-Methyl-2-oxobutanoate  (cytosol)
   Genes: SGB_010__k141_33110_65
   KEGG R01209; MetaNetX MNXR106867

5. (R)-2,3-Dihydroxy-3-methylbutanoate hydro-lyase (rxn15467_c0), EC 4.2.1.9
   (2R)-2,3-dihydroxy-3-methylbutanoate => H2O + 3-Methyl-2-oxobutanoate  (cytosol)
   Genes: SGB_010__k141_33110_65

6. pyruvate:pyruvate acetaldehydetransferase (decarboxylating) (rxn00003_c0), EC 2.2.1.6
   H+ + 2 Pyruvate => CO2 + ALCTT  (cytosol)
   Genes: SGB_010__k141_21780_94 and SGB_010__k141_34457_8
   KEGG R00006; MetaNetX MNXR106335

7. 2-Acetolactate pyruvate-lyase (carboxylating) (rxn02185_c0), EC 2.2.1.6
   ALCTT + TPP <=> Pyruvate + 2-Hydroxyethyl-ThPP  (cytosol)
   Genes: SGB_010__k141_21780_94 and SGB_010__k141_34457_8
   KEGG R03050; MetaNetX MNXR107912

8. pyruvate:thiamin diphosphate acetaldehydetransferase (decarboxylating) (rxn00011_c0), EC 2.2.1.6
   H+ + Pyruvate + TPP => CO2 + 2-Hydroxyethyl-ThPP  (cytosol)
   Genes: SGB_010__k141_21780_94 and SGB_010__k141_34457_8
   KEGG R00014; MetaNetX MNXR102428

9. (S)-2-Aceto-2-hydroxybutanoate pyruvate-lyase (carboxylating) (rxn03194_c0), EC 2.2.1.6
   2-Hydroxyethyl-ThPP + 2-Oxobutyrate <=> TPP + 2-Aceto-2-hydroxybutanoate  (cytosol)
   Genes: SGB_010__k141_21780_94 and SGB_010__k141_34457_8

10. (S)-2-Acetolactate pyruvate-lyase (carboxylating) (rxn15491_c0), EC 2.2.1.6
   TPP + (2S)-2-hydroxy-2-methyl-3-oxobutanoate <=> Pyruvate + 2-Hydroxyethyl-ThPP  (cytosol)
   Genes: SGB_010__k141_21780_94 and SGB_010__k141_34457_8

11. rxn05109 (rxn05109_c0), EC 2.3.3.21
   H2O + Pyruvate + Acetyl-CoA => H+ + CoA + D-Citramalate  (cytosol)
   Genes: SGB_010__k141_19177_25 or SGB_010__k141_52250_2 or SGB_010__k141_7626_198
   KEGG R07399; MetaNetX MNXR111048

12. (R)-2-Methylmalate hydro-lyase (rxn02749_c0), EC 4.2.1.35
   D-Citramalate <=> H2O + Citraconate  (cytosol)
   Genes: (SGB_010__k141_30050_76 or SGB_010__k141_7626_194) and SGB_010__k141_33110_68
   KEGG R03896; MetaNetX MNXR108509

13. rxn02751 (rxn02751_c0)
   H2O + Citraconate <=> D-erythro-3-Methylmalate  (cytosol)
   Genes: (SGB_010__k141_30050_76 or SGB_010__k141_7626_194) and SGB_010__k141_33110_68
   KEGG R03898; MetaNetX MNXR96730

14. (2R,3S)-3-methylmalate:NAD+ oxidoreductase (rxn00735_c0), EC 1.1.1.85
   NAD + D-erythro-3-Methylmalate => CO2 + NADH + 2-Oxobutyrate  (cytosol)
   Genes: SGB_010__k141_19177_121 or SGB_010__k141_42662_100
   KEGG R00994; MetaNetX MNXR106779

15. pyruvate:2-oxobutanoate acetaldehydetransferase (decarboxylating) (rxn08043_c0), EC 2.2.1.6
   H+ + Pyruvate + 2-Oxobutyrate => CO2 + 2-Aceto-2-hydroxybutanoate  (cytosol)
   Genes: SGB_010__k141_21780_94 and SGB_010__k141_34457_8

16. ketol-acid reductoisomerase (2-Acetolactate) (rxn08764_c0), EC 1.1.1.86
   H+ + NADPH + 2-Aceto-2-hydroxybutanoate <=> NADP + 2,3-Dihydroxy-3-methylvalerate  (cytosol)
   Genes: SGB_010__k141_19177_174

17. (R)-2,3-Dihydroxy-3-methylpentanoate hydro-lyase (rxn03437_c0), EC 4.2.1.9
   2,3-Dihydroxy-3-methylvalerate => H2O + 3MOP  (cytosol)
   Genes: SGB_010__k141_33110_65

18. dihydroxy-acid dehydratase (2,3-dihydroxy-3-methylpentanoate) (rxn09889_c0), EC 4.2.1.9
   2,3-Dihydroxy-3-methylvalerate => H2O + (R)-2-Oxo-3-methylpentanoate  (cytosol)
   Genes: SGB_010__k141_33110_65

19. pyruvate:pyruvate acetaldehydetransferase (decarboxylating) (rxn15021_c0), EC 2.2.1.6
   H+ + 2 Pyruvate => CO2 + (2S)-2-hydroxy-2-methyl-3-oxobutanoate  (cytosol)
   Genes: SGB_010__k141_21780_94 and SGB_010__k141_34457_8